A KEGG organism pathway
Organism: Aggregatibacter aphrophilus NJ8700 (Prokaryotes > Bacteria > other Gammaproteobacteria > Aggregatibacter)
Projected from a reference pathway through KEGG orthologs, so not all of it need apply to this organism.

[Reaction sequence 1]
1. beta-D-Glucose 6-phosphate => D-Glucono-1,5-lactone 6-phosphate. beta-D-Glucose 6-phosphate + NADP+ <=> D-Glucono-1,5-lactone 6-phosphate + NADPH + H+ (R02736, EC 1.1.1.363, 1.1.1.49). Catalysed by glucose-6-phosphate 1-dehydrogenase: NT05HA_2091. Alternatively: beta-D-Glucose 6-phosphate + NAD+ <=> D-Glucono-1,5-lactone 6-phosphate + NADH + H+ (R10907, EC 1.1.1.363). Catalysed by glucose-6-phosphate 1-dehydrogenase: NT05HA_2091.
2. D-Glucono-1,5-lactone 6-phosphate => 6-Phospho-D-gluconate. D-Glucono-1,5-lactone 6-phosphate + H2O <=> 6-Phospho-D-gluconate (R02035, EC 3.1.1.31). Catalysed by 6-phosphogluconolactonase: NT05HA_2092.
3. 6-Phospho-D-gluconate => D-Ribulose 5-phosphate. 6-Phospho-D-gluconate + NADP+ <=> D-Ribulose 5-phosphate + CO2 + NADPH + H+ (R01528, EC 1.1.1.44). Catalysed by 6-phosphogluconate dehydrogenase: NT05HA_2095. Alternatively: 6-Phospho-D-gluconate + NAD+ <=> D-Ribulose 5-phosphate + CO2 + NADH + H+ (R10221, EC 1.1.1.343). Catalysed by 6-phosphogluconate dehydrogenase: NT05HA_2095.
4. D-Ribulose 5-phosphate <=> D-Xylulose 5-phosphate (R01529, EC 5.1.3.1). Catalysed by ribulose-phosphate 3-epimerase: NT05HA_1949.
5. From the product of step 3: D-Ribulose 5-phosphate <=> D-Ribose 5-phosphate. D-Ribose 5-phosphate <=> D-Ribulose 5-phosphate (R01056, EC 5.3.1.6). Catalysed by ribose 5-phosphate isomerase A: NT05HA_2354.
6. D-Ribose 5-phosphate + D-Xylulose 5-phosphate <=> Sedoheptulose 7-phosphate + D-Glyceraldehyde 3-phosphate. Sedoheptulose 7-phosphate + D-Glyceraldehyde 3-phosphate <=> D-Ribose 5-phosphate + D-Xylulose 5-phosphate (R01641, EC 2.2.1.1). Catalysed by transketolase: NT05HA_1937, NT05HA_1122, NT05HA_1123.
7. Sedoheptulose 7-phosphate + D-Glyceraldehyde 3-phosphate <=> D-Erythrose 4-phosphate + D-Fructose 6-phosphate (R08575, EC 2.2.1.2). Catalysed by transaldolase: NT05HA_1936.
8. D-Erythrose 4-phosphate + D-Xylulose 5-phosphate <=> D-Fructose 6-phosphate + D-Glyceraldehyde 3-phosphate. D-Fructose 6-phosphate + D-Glyceraldehyde 3-phosphate <=> D-Erythrose 4-phosphate + D-Xylulose 5-phosphate (R01067, EC 2.2.1.1). Catalysed by transketolase: NT05HA_1937, NT05HA_1122, NT05HA_1123.
9. D-Fructose 6-phosphate <=> alpha-D-Glucose 6-phosphate. alpha-D-Glucose 6-phosphate <=> D-Fructose 6-phosphate (R13199, EC 5.3.1.9). Catalysed by glucose-6-phosphate isomerase: NT05HA_0682.
10. alpha-D-Glucose 6-phosphate <=> beta-D-Glucose 6-phosphate (R02739, EC 5.3.1.9). Catalysed by glucose-6-phosphate isomerase: NT05HA_0682.

[Reaction sequence 2 (genes listed for only part of it)]
1. D-Ribulose 5-phosphate + Formaldehyde <=> D-arabino-Hex-3-ulose 6-phosphate. Reaction R05338. No gene is listed for this step.
2. D-arabino-Hex-3-ulose 6-phosphate <=> D-Fructose 6-phosphate. Reaction R05339. No gene is listed for this step.
3. D-Fructose 6-phosphate => D-Fructose 1,6-bisphosphate. ATP + D-Fructose 6-phosphate <=> ADP + D-Fructose 1,6-bisphosphate (R00756, EC 2.7.1.11). Catalysed by 6-phosphofructokinase 1: NT05HA_0107.
4. D-Fructose 1,6-bisphosphate <=> D-Glyceraldehyde 3-phosphate. D-Fructose 1,6-bisphosphate <=> Glycerone phosphate + D-Glyceraldehyde 3-phosphate (R01068, EC 4.1.2.13). Catalysed by fructose-bisphosphate aldolase, class II: NT05HA_1725.

[Further reactions]
* 2-Dehydro-3-deoxy-6-phospho-D-gluconate <=> D-Glyceraldehyde 3-phosphate + Pyruvate (R05605, EC 4.1.2.14). Catalysed by 2-dehydro-3-deoxyphosphogluconate aldolase / (4S)-4-hydroxy-2-oxoglutarate aldolase: NT05HA_0021.
* D-Ribose 5-phosphate <=> 5-Phospho-alpha-D-ribose 1-diphosphate. ATP + D-Ribose 5-phosphate <=> AMP + 5-Phospho-alpha-D-ribose 1-diphosphate (R01049, EC 2.7.6.1). Catalysed by ribose-phosphate pyrophosphokinase: NT05HA_0309.
* D-Fructose 1,6-bisphosphate => D-Fructose 6-phosphate. D-Fructose 1,6-bisphosphate + H2O <=> D-Fructose 6-phosphate + Orthophosphate (R00762, EC 3.1.3.11). Catalysed by fructose-1,6-bisphosphatase II: NT05HA_1988; fructose-1,6-bisphosphatase I: NT05HA_1408.
* alpha-D-Glucose 6-phosphate <=> beta-D-Fructose 6-phosphate (R02740, EC 5.3.1.9). Catalysed by glucose-6-phosphate isomerase: NT05HA_0682.
* D-Gluconic acid => 6-Phospho-D-gluconate. ATP + D-Gluconic acid <=> ADP + 6-Phospho-D-gluconate (R01737, EC 2.7.1.12). Catalysed by gluconokinase: NT05HA_1088.
* D-Ribose <=> D-Ribose 5-phosphate. ATP + D-Ribose <=> ADP + D-Ribose 5-phosphate (R01051, EC 2.7.1.15). Catalysed by ribokinase: NT05HA_0080.
* 2-Deoxy-D-ribose 5-phosphate <=> D-Glyceraldehyde 3-phosphate. 2-Deoxy-D-ribose 5-phosphate <=> D-Glyceraldehyde 3-phosphate + Acetaldehyde (R01066, EC 4.1.2.4). Catalysed by deoxyribose-phosphate aldolase: NT05HA_1919.
* Deoxyribose <=> 2-Deoxy-D-ribose 5-phosphate. 2-Deoxy-D-ribose 5-phosphate + ADP <=> Deoxyribose + ATP (R02750, EC 2.7.1.15). Catalysed by ribokinase: NT05HA_0080.

The pathway described above: Pentose phosphate pathway - Aggregatibacter aphrophilus NJ8700
KEGG pathway aap00030
Class: Metabolism > Carbohydrate metabolism

[Modules complete in this genome]
* Pentose phosphate pathway (Pentose phosphate cycle) (M00004)
* PRPP biosynthesis, ribose-5P => PRPP (M00005)
* Pentose phosphate pathway, oxidative phase, glucose-6P => ribulose-5P (M00006)
* Pentose phosphate pathway, non-oxidative phase, fructose-6P => ribose-5P (M00007)
